Transport, Inner Membrane in an organism or community that the file does not name
Subsystem of F_nucleatum_subsp_vincentii (behzadk/ParaGEM), a genome-scale metabolic model of an organism or community that the file does not name. It holds 94 reactions and 34 genes.
The model file names no subsystems; reactions are grouped by the subsystem or pathway that their identifiers have in BiGG, VMH, KEGG or MetaCyc, so a group may be only a fragment of its pathway.

1. 2-Acyl-sn-glycero-3-phosphoethanolamine (n-C12:0) transporter via facilitated diffusion (periplasm) (2AGPE120tipp)
   2-Acyl-sn-glycero-3-phosphoethanolamine (n-C12:0) [periplasm] -> 2-Acyl-sn-glycero-3-phosphoethanolamine (n-C12:0) [cytosol]

2. 2-Acyl-sn-glycero-3-phosphoethanolamine (n-C14:0) transporter via facilitated diffusion (periplasm) (2AGPE140tipp)
   2-Acyl-sn-glycero-3-phosphoethanolamine (n-C14:0) [periplasm] -> 2-Acyl-sn-glycero-3-phosphoethanolamine (n-C14:0) [cytosol]

3. 2-Acyl-sn-glycero-3-phosphoethanolamine (n-C14:1) transporter via facilitated diffusion (periplasm) (2AGPE141tipp)
   2-Acyl-sn-glycero-3-phosphoethanolamine (n-C14:1) [periplasm] -> 2-Acyl-sn-glycero-3-phosphoethanolamine (n-C14:1) [cytosol]

4. 2-Acyl-sn-glycero-3-phosphoethanolamine (n-C18:1) transporter via facilitated diffusion (periplasm) (2AGPE181tipp)
   2-Acyl-sn-glycero-3-phosphoethanolamine (n-C18:1) [periplasm] -> 2-Acyl-sn-glycero-3-phosphoethanolamine (n-C18:1) [cytosol]

5. 2-Acyl-sn-glycero-3-phosphoglycerol (n-C12:0) transporter via facilitated diffusion (periplasm) (2AGPG120tipp)
   2-Acyl-sn-glycero-3-phosphoglycerol (n-C12:0) [periplasm] -> 2-Acyl-sn-glycero-3-phosphoglycerol (n-C12:0) [cytosol]

6. 2-Acyl-sn-glycero-3-phosphoglycerol (n-C14:1) transporter via facilitated diffusion (periplasm) (2AGPG141tipp)
   2-Acyl-sn-glycero-3-phosphoglycerol (n-C14:1) [periplasm] -> 2-Acyl-sn-glycero-3-phosphoglycerol (n-C14:1) [cytosol]

7. 2-Acyl-sn-glycero-3-phosphoglycerol (n-C16:0) transporter via facilitated diffusion (periplasm) (2AGPG160tipp)
   2-Acyl-sn-glycero-3-phosphoglycerol (n-C16:0) [periplasm] -> 2-Acyl-sn-glycero-3-phosphoglycerol (n-C16:0) [cytosol]

8. 2-Acyl-sn-glycero-3-phosphoglycerol (n-C16:1) transporter via facilitated diffusion (periplasm) (2AGPG161tipp)
   2-Acyl-sn-glycero-3-phosphoglycerol (n-C16:1) [periplasm] -> 2-Acyl-sn-glycero-3-phosphoglycerol (n-C16:1) [cytosol]

9. 2-Acyl-sn-glycero-3-phosphoglycerol (n-C18:0) transporter via facilitated diffusion (periplasm) (2AGPG180tipp)
   2-Acyl-sn-glycero-3-phosphoglycerol (n-C18:0) [periplasm] -> 2-Acyl-sn-glycero-3-phosphoglycerol (n-C18:0) [cytosol]

10. 2-oxobutanoate transport out via proton symport (periplasm) (2OBUTt2ipp)
   2-Oxobutanoate [cytosol] + H+ [cytosol] -> H+ [periplasm] + 2-Oxobutanoate [periplasm]

11. Na+/Isovalerate symport (periplasm) (3MBt4pp)
   Sodium [periplasm] + 3-Methylbutanoic acid [periplasm] -> Sodium [cytosol] + 3-Methylbutanoic acid [cytosol]

12. 3OXOADPt LPAREN pp RPAREN (3OXOADPt_pp)
   H+ [periplasm] + 3-Oxoadipate [periplasm] <-> H+ [cytosol] + 3-Oxoadipate [cytosol]

13. Acetoacetate transport via proton symport  (periplasm) (ACACt2pp)
   Acetoacetate [periplasm] + H+ [periplasm] <-> Acetoacetate [cytosol] + H+ [cytosol]
   Genes: EAA23663_1

14. N-Acetyl-D-glucosamine transport via PEP:Pyr PTS  (periplasm) (ACGAptspp)
   Phosphoenolpyruvate [cytosol] + N-Acetyl-D-glucosamine [periplasm] -> N-Acetyl-D-glucosamine 6-phosphate [cytosol] + Pyruvate [cytosol]
   Genes: (EAA23226_1 and EAA24688_1) or (EAA24688_1 and EAA24689_1 and EAA25074_1)

15. Pyruvate reversible transport via proton symport (periplasm) (PYRt2rpp)
   H+ [periplasm] + Pyruvate [periplasm] <-> H+ [cytosol] + Pyruvate [cytosol]

16. Acetate reversible transport via proton symport (periplasm) (ACt2rpp)
   Acetate [periplasm] + H+ [periplasm] <-> Acetate [cytosol] + H+ [cytosol]

17. Adenine transport via proton symport (reversible) (periplasm) (ADEt2rpp)
   Adenine [periplasm] + H+ [periplasm] <-> Adenine [cytosol] + H+ [cytosol]
   Genes: EAA24041_1

18. D-alanyl-D-alanine (DalaDala) transport via ABC system (periplasm) (ALAALAabcpp)
   ATP [cytosol] + H2O [cytosol] + D-Alanyl-D-alanine [periplasm] -> ADP [cytosol] + D-Alanyl-D-alanine [cytosol] + H+ [cytosol] + Phosphate [cytosol]
   Genes: (EAA23632_1 and EAA24067_1 and EAA25112_1 and EAA25159_1 and EAA25160_1) or (EAA23632_1 and EAA25112_1 and EAA25159_1 and EAA25160_1 and EAA25161_1)

19. L-alanine transport in via sodium symport (periplasm) (ALAt4pp)
   L-Alanine [periplasm] + Sodium [periplasm] -> L-Alanine [cytosol] + Sodium [cytosol]
   Genes: EAA25276_1

20. L-asparate transport via proton symport (3 H) (periplasm) (ASPt2_3pp)
   L-Aspartate [periplasm] + 3 H+ [periplasm] -> L-Aspartate [cytosol] + 3 H+ [cytosol]

21. Butyrate transport via proton symport, reversible (periplasm) (BUTt2rpp)
   Butyrate (n-C4:0) [periplasm] + H+ [periplasm] <-> Butyrate (n-C4:0) [cytosol] + H+ [cytosol]
   Genes: EAA23663_1

22. L-Cysteinylglycine (Cys-Gly) transport via ABC system (periplasm) (CGLYabcpp)
   ATP [cytosol] + H2O [cytosol] + Cys-Gly [periplasm] -> ADP [cytosol] + Cys-Gly [cytosol] + H+ [cytosol] + Phosphate [cytosol]
   Genes: (EAA23632_1 and EAA24067_1 and EAA25112_1 and EAA25159_1 and EAA25160_1) or (EAA23632_1 and EAA25112_1 and EAA25159_1 and EAA25160_1 and EAA25161_1)

23. CO2 transporter via diffusion (periplasm) (CO2tpp)
   CO2 [periplasm] <-> CO2 [cytosol]
   Genes: none (spontaneous)

24. L-cysteine export via facilitated transport (CYStpp)
   L-Cysteine [cytosol] -> L-Cysteine [periplasm]
   Genes: EAA23701_1

25. Ethanolamine transport in via proton symport (ETHAt2pp)
   Ethanolamine [periplasm] + H+ [periplasm] -> Ethanolamine [cytosol] + H+ [cytosol]

26. Ethanol reversible transport via diffusion (periplasm) (ETOHtrpp)
   Ethanol [periplasm] <-> Ethanol [cytosol]
   Genes: none (spontaneous)

27. Iron (II) transport via ABC system (GTP) (periplasm) (FE2Gabcpp)
   GTP [cytosol] + H2O [cytosol] + Fe2+ [periplasm] -> Fe2+ [cytosol] + GDP [cytosol] + H+ [cytosol] + Phosphate [cytosol]
   Genes: EAA23411_1

28. Iron (III) transport via ABC system (GTP) (periplasm) (FE3Gabcpp)
   GTP [cytosol] + H2O [cytosol] + Fe3+ [periplasm] -> Fe3+ [cytosol] + GDP [cytosol] + H+ [cytosol] + Phosphate [cytosol]
   Genes: EAA23411_1

29. Enterochelin transport2 via ABC system periplasm (FEENTER2tpp)
   ATP [cytosol] + Enterochelin [cytosol] + H2O [cytosol] -> ADP [cytosol] + H+ [cytosol] + Phosphate [cytosol] + Enterochelin [periplasm]
   Genes: EAA23869_1

30. Sn-glycerol-3-phosphocholine transport via ABC system (periplasm) (G3PCabcpp)
   ATP [cytosol] + H2O [cytosol] + Sn-Glycero-3-phosphocholine [periplasm] -> ADP [cytosol] + Sn-Glycero-3-phosphocholine [cytosol] + H+ [cytosol] + Phosphate [cytosol]

31. Sn-glycerol-3-phosphoethanolamine transport via ABC system (periplasm) (G3PIabcpp)
   ATP [cytosol] + H2O [cytosol] + Sn-Glycero-3-phospho-1-inositol [periplasm] -> ADP [cytosol] + Sn-Glycero-3-phospho-1-inositol [cytosol] + H+ [cytosol] + Phosphate [cytosol]

32. Sn-glycerol-3-phosphoserine transport via ABC system (periplasm) (G3PSabcpp)
   ATP [cytosol] + H2O [cytosol] + Glycerophosphoserine [periplasm] -> ADP [cytosol] + Glycerophosphoserine [cytosol] + H+ [cytosol] + Phosphate [cytosol]

33. D-galactose transport via ABC system (periplasm) (GALabcpp), EC 3.6.3.17
   ATP [cytosol] + H2O [cytosol] + D-Galactose [periplasm] -> ADP [cytosol] + D-Galactose [cytosol] + H+ [cytosol] + Phosphate [cytosol]
   Genes: EAA24992_1 and EAA24993_1 and EAA24994_1

34. D-glucose transport via ABC system (periplasm) (GLCabcpp), EC 3.6.3.17
   ATP [cytosol] + H2O [cytosol] + D-Glucose [periplasm] -> ADP [cytosol] + D-Glucose [cytosol] + H+ [cytosol] + Phosphate [cytosol]
   Genes: EAA24992_1 and EAA24993_1 and EAA24994_1

35. D-glucose transport via PEP:Pyr PTS (periplasm) (GLCptspp)
   Phosphoenolpyruvate [cytosol] + D-Glucose [periplasm] -> D-Glucose 6-phosphate [cytosol] + Pyruvate [cytosol]
   Genes: EAA24688_1 and EAA25074_1

36. D-glucuronate transport via proton symport, reversible (periplasm) (GLCURt2rpp)
   D-Glucuronate [periplasm] + H+ [periplasm] <-> D-Glucuronate [cytosol] + H+ [cytosol]

37. Na+/glutamate symport (periplasm) (GLUt4pp)
   L-Glutamate [periplasm] + Sodium [periplasm] -> L-Glutamate [cytosol] + Sodium [cytosol]
   Genes: EAA24108_1

38. Glycerol-3-phosphate : phosphate antiporter (periplasm) (GLYC3Pt6pp)
   Phosphate [cytosol] + Glycerol 3-phosphate [periplasm] -> Glycerol 3-phosphate [cytosol] + Phosphate [periplasm]

39. Glycerol transport via channel (periplasm) (GLYCtpp)
   Glycerol [cytosol] <-> Glycerol [periplasm]
   Genes: none (spontaneous)

40. Glycine transport in via sodium symport (periplasm) (GLYt4pp)
   Glycine [periplasm] + Sodium [periplasm] -> Glycine [cytosol] + Sodium [cytosol]
   Genes: EAA25276_1

41. Guanine transport in via proton symport (periplasm) (GUAt2pp)
   Guanine [periplasm] + H+ [periplasm] -> Guanine [cytosol] + H+ [cytosol]

42. H2O transport via diffusion (periplasm) (H2Otpp)
   H2O [periplasm] <-> H2O [cytosol]
   Genes: none (spontaneous)

43. Hydrogen transport diffusion (periplasm) (H2tpp)
   H2 [periplasm] <-> H2 [cytosol]
   Genes: none (spontaneous)

44. Hexanoate transport via proton symport, reversible (periplasm) (HEXt2rpp)
   H+ [periplasm] + Hexanoate (n-C6:0) [periplasm] <-> H+ [cytosol] + Hexanoate (n-C6:0) [cytosol]
   Genes: EAA23663_1

45. Hypoxanthine transport (periplasm) (HYXNtpp)
   Hypoxanthine [periplasm] <-> Hypoxanthine [cytosol]

46. L-isoleucine reversible transport via proton symport (periplasm) (ILEt2rpp)
   H+ [periplasm] + L-Isoleucine [periplasm] <-> H+ [cytosol] + L-Isoleucine [cytosol]

47. Indole transport via proton symport, irreversible (periplasm) (INDOLEt2pp)
   H+ [cytosol] + Indole [cytosol] -> H+ [periplasm] + Indole [periplasm]
   Genes: EAA23364_1

48. KDO(2)-lipid IV A transport via ABC system (periplasm) (K2L4Aabcpp)
   ATP [cytosol] + H2O [cytosol] + KDO(2)-lipid IV(A) [cytosol] -> ADP [cytosol] + H+ [cytosol] + Phosphate [cytosol] + KDO(2)-lipid IV(A) [periplasm]
   Genes: EAA23211_1 or EAA23216_1

49. L-alanyl-L-glutamate transport in via proton symport (periplasm) (LALALGLUtpp)
   L-alanine-L-glutamate [periplasm] + H+ [periplasm] -> L-alanine-L-glutamate [cytosol] + H+ [cytosol]

50. L-lysine transport out via proton antiport (cytoplasm to periplasm) (LYSt3pp)
   L-Lysine [cytosol] + H+ [periplasm] -> H+ [cytosol] + L-Lysine [periplasm]
   Genes: EAA23963_1

51. Methanol reversible transport via diffusion (periplasm) (MEOHtrpp)
   Methanol [periplasm] <-> Methanol [cytosol]
   Genes: none (spontaneous)

52. L-methionine S-oxide transport via ABC system (periplasm) (METSOX1abcpp)
   ATP [cytosol] + H2O [cytosol] + L-Methionine Sulfoxide [periplasm] -> ADP [cytosol] + H+ [cytosol] + L-Methionine Sulfoxide [cytosol] + Phosphate [cytosol]

53. L-methionine R-oxide transport via ABC system (periplasm) (METSOX2abcpp)
   ATP [cytosol] + H2O [cytosol] + L-methionine-R-sulfoxide [periplasm] -> ADP [cytosol] + H+ [cytosol] + L-methionine-R-sulfoxide [cytosol] + Phosphate [cytosol]

54. Oxalate:Formate antiporter (periplasm) (OXFOt4pp)
   Formate [cytosol] + Oxalate [periplasm] <-> Oxalate [cytosol] + Formate [periplasm]

55. Phosphatidylethanolamine transport via ABC system (n-C12:0, periplasm) (PE120abcpp)
   ATP [cytosol] + H2O [cytosol] + Phosphatidylethanolamine (didodecanoyl, n-C12:0) [cytosol] -> ADP [cytosol] + H+ [cytosol] + Phosphate [cytosol] + Phosphatidylethanolamine (didodecanoyl, n-C12:0) [periplasm]
   Genes: EAA23211_1 or EAA23216_1

56. Phosphatidylethanolamine transport via ABC system (n-C14:0, periplasm) (PE140abcpp)
   ATP [cytosol] + H2O [cytosol] + Phosphatidylethanolamine (ditetradecanoyl, n-C14:0) [cytosol] -> ADP [cytosol] + H+ [cytosol] + Phosphate [cytosol] + Phosphatidylethanolamine (ditetradecanoyl, n-C14:0) [periplasm]
   Genes: EAA23211_1 or EAA23216_1

57. Phosphatidylethanolamine transport via ABC system (n-C14:1, periplasm) (PE141abcpp)
   ATP [cytosol] + H2O [cytosol] + Phosphatidylethanolamine (ditetradec-7-enoyl, n-C14:1) [cytosol] -> ADP [cytosol] + H+ [cytosol] + Phosphate [cytosol] + Phosphatidylethanolamine (ditetradec-7-enoyl, n-C14:1) [periplasm]
   Genes: EAA23211_1 or EAA23216_1

58. Phosphatidylethanolamine transport via ABC system (n-C16:0, periplasm) (PE160abcpp)
   ATP [cytosol] + H2O [cytosol] + Phosphatidylethanolamine (dihexadecanoyl, n-C16:0) [cytosol] -> ADP [cytosol] + H+ [cytosol] + Phosphate [cytosol] + Phosphatidylethanolamine (dihexadecanoyl, n-C16:0) [periplasm]
   Genes: EAA23211_1 or EAA23216_1

59. Phosphatidylethanolamine transport via ABC system (n-C16:1, periplasm) (PE161abcpp)
   ATP [cytosol] + H2O [cytosol] + Phosphatidylethanolamine (dihexadec-9enoyl, n-C16:1) [cytosol] -> ADP [cytosol] + H+ [cytosol] + Phosphate [cytosol] + Phosphatidylethanolamine (dihexadec-9enoyl, n-C16:1) [periplasm]
   Genes: EAA23211_1 or EAA23216_1

60. Phosphatidylethanolamine transport via ABC system (n-C18:0, periplasm) (PE180abcpp)
   ATP [cytosol] + H2O [cytosol] + Phosphatidylethanolamine (dioctadecanoyl, n-C18:0) [cytosol] -> ADP [cytosol] + H+ [cytosol] + Phosphate [cytosol] + Phosphatidylethanolamine (dioctadecanoyl, n-C18:0) [periplasm]
   Genes: EAA23211_1 or EAA23216_1

61. Phosphatidylethanolamine transport via ABC system (n-C18:1, periplasm) (PE181abcpp)
   ATP [cytosol] + H2O [cytosol] + Phosphatidylethanolamine (dioctadec-11-enoyl, n-C18:1) [cytosol] -> ADP [cytosol] + H+ [cytosol] + Phosphate [cytosol] + Phosphatidylethanolamine (dioctadec-11-enoyl, n-C18:1) [periplasm]
   Genes: EAA23211_1 or EAA23216_1

62. Phosphatidylglycerol transport via ABC system (n-C12:0, periplasm) (PG120abcpp)
   ATP [cytosol] + H2O [cytosol] + Phosphatidylglycerol (didodecanoyl, n-C12:0) [cytosol] -> ADP [cytosol] + H+ [cytosol] + Phosphate [cytosol] + Phosphatidylglycerol (didodecanoyl, n-C12:0) [periplasm]
   Genes: EAA23211_1 or EAA23216_1

63. Phosphatidylglycerol transport via ABC system (n-C14:0, periplasm) (PG140abcpp)
   ATP [cytosol] + H2O [cytosol] + Phosphatidylglycerol (ditetradecanoyl, n-C14:0) [cytosol] -> ADP [cytosol] + H+ [cytosol] + Phosphate [cytosol] + Phosphatidylglycerol (ditetradecanoyl, n-C14:0) [periplasm]
   Genes: EAA23211_1 or EAA23216_1

64. Phosphatidylglycerol transport via ABC system (n-C14:1, periplasm) (PG141abcpp)
   ATP [cytosol] + H2O [cytosol] + Phosphatidylglycerol (ditetradec-7-enoyl, n-C14:1) [cytosol] -> ADP [cytosol] + H+ [cytosol] + Phosphate [cytosol] + Phosphatidylglycerol (ditetradec-7-enoyl, n-C14:1) [periplasm]
   Genes: EAA23211_1 or EAA23216_1

65. Phosphatidylglycerol transport via ABC system (n-C16:0, periplasm) (PG160abcpp)
   ATP [cytosol] + H2O [cytosol] + Phosphatidylglycerol (dihexadecanoyl, n-C16:0) [cytosol] -> ADP [cytosol] + H+ [cytosol] + Phosphate [cytosol] + Phosphatidylglycerol (dihexadecanoyl, n-C16:0) [periplasm]
   Genes: EAA23211_1 or EAA23216_1

66. Phosphatidylglycerol transport via ABC system (n-C16:1, periplasm) (PG161abcpp)
   ATP [cytosol] + H2O [cytosol] + Phosphatidylglycerol (dihexadec-9-enoyl, n-C16:1) [cytosol] -> ADP [cytosol] + H+ [cytosol] + Phosphate [cytosol] + Phosphatidylglycerol (dihexadec-9-enoyl, n-C16:1) [periplasm]
   Genes: EAA23211_1 or EAA23216_1

67. Phosphatidylglycerol transport via ABC system (n-C18:0, periplasm) (PG180abcpp)
   ATP [cytosol] + H2O [cytosol] + Phosphatidylglycerol (dioctadecanoyl, n-C18:0) [cytosol] -> ADP [cytosol] + H+ [cytosol] + Phosphate [cytosol] + Phosphatidylglycerol (dioctadecanoyl, n-C18:0) [periplasm]
   Genes: EAA23211_1 or EAA23216_1

68. Phosphatidylglycerol transport via ABC system (n-C18:1, periplasm) (PG181abcpp)
   ATP [cytosol] + H2O [cytosol] + Phosphatidylglycerol (dioctadec-11-enoyl, n-C18:1) [cytosol] -> ADP [cytosol] + H+ [cytosol] + Phosphate [cytosol] + Phosphatidylglycerol (dioctadec-11-enoyl, n-C18:1) [periplasm]
   Genes: EAA23211_1 or EAA23216_1

69. Phosphatidylglycerophosphate transport via ABC system (n-C12:0, periplasm) (PGP120abcpp)
   ATP [cytosol] + H2O [cytosol] + Phosphatidylglycerophosphate (didodecanoyl, n-C12:0) [cytosol] -> ADP [cytosol] + H+ [cytosol] + Phosphate [cytosol] + Phosphatidylglycerophosphate (didodecanoyl, n-C12:0) [periplasm]
   Genes: EAA23211_1 or EAA23216_1

70. Phosphatidylglycerophosphate transport via ABC system (n-C14:0, periplasm) (PGP140abcpp)
   ATP [cytosol] + H2O [cytosol] + Phosphatidylglycerophosphate (ditetradecanoyl, n-C14:0) [cytosol] -> ADP [cytosol] + H+ [cytosol] + Phosphate [cytosol] + Phosphatidylglycerophosphate (ditetradecanoyl, n-C14:0) [periplasm]
   Genes: EAA23211_1 or EAA23216_1

71. Phosphatidylglycerophosphate transport via ABC system (n-C14:1, periplasm) (PGP141abcpp)
   ATP [cytosol] + H2O [cytosol] + Phosphatidylglycerophosphate (ditetradec-7-enoyl, n-C14:1) [cytosol] -> ADP [cytosol] + H+ [cytosol] + Phosphate [cytosol] + Phosphatidylglycerophosphate (ditetradec-7-enoyl, n-C14:1) [periplasm]
   Genes: EAA23211_1 or EAA23216_1

72. Phosphatidylglycerophosphate transport via ABC system (n-C16:0, periplasm) (PGP160abcpp)
   ATP [cytosol] + H2O [cytosol] + Phosphatidylglycerophosphate (dihexadecanoyl, n-C16:0) [cytosol] -> ADP [cytosol] + H+ [cytosol] + Phosphate [cytosol] + Phosphatidylglycerophosphate (dihexadecanoyl, n-C16:0) [periplasm]
   Genes: EAA23211_1 or EAA23216_1

73. Phosphatidylglycerophosphate transport via ABC system (n-C16:1, periplasm) (PGP161abcpp)
   ATP [cytosol] + H2O [cytosol] + Phosphatidylglycerophosphate (dihexadec-9-enoyl, n-C16:1) [cytosol] -> ADP [cytosol] + H+ [cytosol] + Phosphate [cytosol] + Phosphatidylglycerophosphate (dihexadec-9-enoyl, n-C16:1) [periplasm]
   Genes: EAA23211_1 or EAA23216_1

74. Phosphatidylglycerophosphate transport via ABC system (n-C18:0, periplasm) (PGP180abcpp)
   ATP [cytosol] + H2O [cytosol] + Phosphatidylglycerophosphate (dioctadecanoyl, n-C18:0) [cytosol] -> ADP [cytosol] + H+ [cytosol] + Phosphate [cytosol] + Phosphatidylglycerophosphate (dioctadecanoyl, n-C18:0) [periplasm]
   Genes: EAA23211_1 or EAA23216_1

75. Phosphatidylglycerophosphate transport via ABC system (n-C18:1, periplasm) (PGP181abcpp)
   ATP [cytosol] + H2O [cytosol] + Phosphatidylglycerophosphate (dioctadec-11-enoyl, n-C18:1) [cytosol] -> ADP [cytosol] + H+ [cytosol] + Phosphate [cytosol] + Phosphatidylglycerophosphate (dioctadec-11-enoyl, n-C18:1) [periplasm]
   Genes: EAA23211_1 or EAA23216_1

76. Phosphate transport in via three Na+ symporter (periplasm) (PIt7ipp)
   3 Sodium [periplasm] + Phosphate [periplasm] -> 3 Sodium [cytosol] + Phosphate [cytosol]
   Genes: EAA24589_1

77. Inorganic diphosphatase (one proton translocation) (periplasm) (PPA_1pp), EC 3.6.1.1
   H2O [cytosol] + Diphosphate [cytosol] -> 2 Phosphate [cytosol] + H+ [periplasm]
   Genes: EAA24540_1

78. Na+/Propionate symporter (periplasm) (PPAt4pp)
   Sodium [periplasm] + Propionate (n-C3:0) [periplasm] -> Sodium [cytosol] + Propionate (n-C3:0) [cytosol]
   Genes: EAA23637_1

79. L-Prolinylglycine (Pro-Gly) transport via ABC system (periplasm) (PROGLYabcpp)
   ATP [cytosol] + H2O [cytosol] + L-Prolinylglycine [periplasm] -> ADP [cytosol] + H+ [cytosol] + Phosphate [cytosol] + L-Prolinylglycine [cytosol]
   Genes: (EAA23632_1 and EAA24067_1 and EAA25112_1 and EAA25159_1 and EAA25160_1) or (EAA23632_1 and EAA25112_1 and EAA25159_1 and EAA25160_1 and EAA25161_1)

80. Na+/Proline-L symporter (periplasm) (PROt4pp)
   Sodium [periplasm] + L-Proline [periplasm] -> Sodium [cytosol] + L-Proline [cytosol]
   Genes: EAA23637_1

81. Putrescine transport via ABC system (periplasm) (PTRCabcpp), EC 3.6.3.31
   ATP [cytosol] + H2O [cytosol] + Putrescine [periplasm] -> ADP [cytosol] + H+ [cytosol] + Phosphate [cytosol] + Putrescine [cytosol]
   Genes: EAA23609_1

82. Putrescine/ornithine antiporter (periplasm) (PTRCORNt7pp)
   Ornithine [cytosol] + Putrescine [periplasm] <-> Putrescine [cytosol] + Ornithine [periplasm]

83. Arginine/ornithine antiporter (periplasm) (ARGORNt7pp)
   Ornithine [cytosol] + L-Arginine [periplasm] <-> L-Arginine [cytosol] + Ornithine [periplasm]

84. L-arginine transport out via proton antiport (cytoplasm to periplasm) (ARGt3pp)
   L-Arginine [cytosol] + H+ [periplasm] -> H+ [cytosol] + L-Arginine [periplasm]
   Genes: EAA23963_1

85. D-ribose transport via ABC system (periplasm) (RIBabcpp), EC 3.6.3.17
   ATP [cytosol] + H2O [cytosol] + D-Ribose [periplasm] -> ADP [cytosol] + H+ [cytosol] + Phosphate [cytosol] + D-Ribose [cytosol]
   Genes: EAA23418_1

86. Salmochelin S4 transport via ABC system periplasm (SALCHS4abcpp)
   ATP [cytosol] + H2O [cytosol] + Salmochelin-S4 [cytosol] -> ADP [cytosol] + H+ [cytosol] + Phosphate [cytosol] + Salmochelin-S4 [periplasm]
   Genes: EAA23869_1

87. L-serine reversible transport via proton symport (periplasm) (SERt2rpp)
   H+ [periplasm] + L-Serine [periplasm] <-> H+ [cytosol] + L-Serine [cytosol]

88. Taurine transport via ABC system (periplasm) (TAURabcpp), EC 3.6.3.36
   ATP [cytosol] + H2O [cytosol] + Taurine [periplasm] -> ADP [cytosol] + H+ [cytosol] + Phosphate [cytosol] + Taurine [cytosol]

89. Toluene transport via diffusion (TOLtpp)
   Toluene [periplasm] <-> Toluene [cytosol]

90. L-valine reversible transport via proton symport (periplasm) (VALt2rpp)
   H+ [periplasm] + L-Valine [periplasm] <-> H+ [cytosol] + L-Valine [cytosol]

91. Chromate transport via ABC system (periplasm) (CRO4abcpp)
   ATP [cytosol] + H2O [cytosol] + Chromate [periplasm] -> ADP [cytosol] + H+ [cytosol] + Phosphate [cytosol] + Chromate [cytosol]

92. Chromate transport out via proton antiport (cytoplasm to periplasm) (CRO4t3pp)
   H+ [periplasm] + Chromate [cytosol] -> H+ [cytosol] + Chromate [periplasm]
   Genes: EAA24819_1

93. Glutathione export via ABC system (cytoplasm to periplasm) (GTHRDabc2pp)
   ATP [cytosol] + Reduced glutathione [cytosol] + H2O [cytosol] -> ADP [cytosol] + H+ [cytosol] + Phosphate [cytosol] + Reduced glutathione [periplasm]

94. Reduced glutathione via ABC system (periplasm) (GTHRDabcpp)
   ATP [cytosol] + H2O [cytosol] + Reduced glutathione [periplasm] -> ADP [cytosol] + Reduced glutathione [cytosol] + H+ [cytosol] + Phosphate [cytosol]
   Genes: (EAA23447_1 and EAA23632_1 and EAA24066_1 and EAA25159_1) or (EAA23632_1 and EAA24066_1 and EAA25111_1 and EAA25159_1) or (EAA23632_1 and EAA25108_1 and EAA25111_1 and EAA25159_1)

Genes: EAA23663_1, EAA23226_1, EAA24688_1, EAA24689_1, EAA25074_1, EAA24041_1, EAA23632_1, EAA24067_1, EAA25112_1, EAA25159_1, EAA25160_1, EAA25161_1, EAA25276_1, EAA23963_1, EAA24819_1, EAA23701_1, EAA23411_1, EAA23869_1, EAA24992_1, EAA24993_1, EAA24994_1, EAA24108_1, EAA23447_1, EAA24066_1, EAA25111_1, EAA25108_1, EAA23364_1, EAA23211_1, EAA23216_1, EAA24589_1, EAA24540_1, EAA23637_1, EAA23609_1, EAA23418_1